# Cardiolipin Biosynthesis CL(8:0/10:0/12:0/18:0) (SMP0226187)

Organism: Homo sapiens
Category: Metabolite Pathway / Metabolic

## Summary
Cardiolipin (CL) is an important component of the inner mitochondrial membrane where it constitutes about 20% of the total lipid composition. It is essential for the optimal function of numerous enzymes that are involved in mitochondrial energy metabolism (Wikipedia). Cardiolipin biosynthesis occurs mainly in the mitochondria, but there also exists an alternative synthesis route for CDP-diacylglycerol that takes place in the endoplasmic reticulum. This second route may supplement this pathway. All membrane-localized enzymes are coloured dark green in the image. First, dihydroxyacetone phosphate (or glycerone phosphate) from glycolysis is used by the cytosolic enzyme glycerol-3-phosphate dehydrogenase [NAD(+)] to synthesize sn-glycerol 3-phosphate. Second, the mitochondrial outer membrane enzyme glycerol-3-phosphate acyltransferase esterifies an acyl-group to the sn-1 position of sn-glycerol 3-phosphate to form 1-acyl-sn-glycerol 3-phosphate (lysophosphatidic acid or LPA). Third, the enzyme 1-acyl-sn-glycerol-3-phosphate acyltransferase converts LPA into phosphatidic acid (PA or 1,2-diacyl-sn-glycerol 3-phosphate) by esterifying an acyl-group to the sn-2 position of the glycerol backbone. PA is then transferred to the inner mitochondrial membrane to continue cardiolipin synthesis. Fourth, magnesium-dependent phosphatidate cytidylyltransferase catalyzes the conversion of PA into CDP-diacylglycerol. Fifth, CDP-diacylglycerol--glycerol-3-phosphate 3-phosphatidyltransferase synthesizes phosphatidylglycerophosphate (PGP). Sixth, phosphatidylglycerophosphatase and protein-tyrosine phosphatase dephosphorylates PGP to form phosphatidylglycerol (PG). Last, cardiolipin synthase catalyzes the synthesis of cardiolipin by transferring a phosphatidyl group from a second CDP-diacylglycerol to PG. It requires a divalent metal cation cofactor.

## Proteins
Glycerol-3-phosphate dehydrogenase [NAD(+)], cytoplasmic (GPD1, P21695); 1-Acyl-sn-glycerol-3-phosphate acyltransferase epsilon (AGPAT5, Q9NUQ2); Phosphatidate cytidylyltransferase 2 (CDS2, O95674); CDP-diacylglycerol--glycerol-3-phosphate 3-phosphatidyltransferase, mitochondrial (PGS1, Q32NB8); Phosphatidylglycerophosphatase and protein-tyrosine phosphatase 1 (PTPMT1, Q8WUK0); Cardiolipin synthase (CRLS1, Q9UJA2); Glycerol-3-phosphate acyltransferase

## Genes in the diagram
GPAM

## Metabolites
CDP-DG(12:0/18:0); Coenzyme A; Cytidine monophosphate; Cytidine triphosphate; Decanoyl-CoA; Dihydroxyacetone phosphate; Glycerol 3-phosphate; Hydrogen Ion; LysoPA(8:0/0:0); NAD; NADH; Octanoyl-CoA; PA(8:0/10:0); PG(16:0/16:0); Phosphate; Pyrophosphate; Water

## Reactions among these elements
1. Dihydroxyacetone phosphate + NADH => Glycerol 3-phosphate + NAD; catalysed by Glycerol-3-phosphate dehydrogenase [NAD(+)], cytoplasmic (GPD1)
2. Octanoyl-CoA + Glycerol 3-phosphate => Coenzyme A + LysoPA(8:0/0:0); catalysed by Glycerol-3-phosphate acyltransferase (GPAM)

## References
PMID 16678169, PMID 21173190, PMID 22409430, PMID 18238778, PMID 16460752, PMID 24549054, PMID 7772607, PMID 14702039, PMID 17974005